Vitamin B6 metabolism in Campylobacter lari (strain RM2100 / D67 / ATCC BAA-1060)
Subsystem of Path2Models BMID000000141188, a genome-scale metabolic model of Campylobacter lari (strain RM2100 / D67 / ATCC BAA-1060). It holds 12 reactions and 10 genes.
The model assigns no subsystems; reactions are grouped by the KEGG pathway of their KEGG reaction, so a group may be only a fragment of its pathway. Arrows are two-way because the pipeline did not curate directions.

- H(+) + 2 H2O + pyridoxine 5'-phosphate(2-) + phosphate <=> 3-ammonio-2-oxopropyl phosphate(1-) + 1-deoxy-D-xylulose 5-phosphate(2-) in the intracellular. pyridoxine 5'-phosphate synthase (EC 2.6.99.2), encoded by Cla_0931 or MetaCyc_GH7X_930_MONOMER.
- 2 H(+) + (2S)-2-amino-3-oxo-4-(phosphonatooxy)butanoate <=> 3-ammonio-2-oxopropyl phosphate(1-) + CO(2) in the intracellular. R07406 (EC 1.1.1.262), no gene assigned.
- dioxygen + pyridoxine 5'-phosphate(2-) <=> pyridoxal 5'-phosphate + hydrogen peroxide in the intracellular. Pyridoxine 5-phosphate:oxygen oxidoreductase (EC 1.4.3.5), encoded by MetaCyc_GH7X_338_MONOMER.
- H2O + pyridoxamine 5'-phosphate(1-) + dioxygen <=> NH4(+) + pyridoxal 5'-phosphate + hydrogen peroxide in the intracellular. Pyridoxamine-5'-phosphate:oxygen oxidoreductase (deaminating) (EC 1.4.3.5), encoded by MetaCyc_GH7X_338_MONOMER.
- H(+) + pyridoxal 5'-phosphate + ADP <=> ATP + pyridoxal in the intracellular. ATP:pyridoxal 5'-phosphotransferase (EC 2.7.1.35), no gene assigned.
- H(+) + pyridoxamine 5'-phosphate(1-) + ADP <=> ATP + pyridoxaminium(1+) in the intracellular. ATP:pyridoxal 5'-phosphotransferase (EC 2.7.1.35), no gene assigned.
- H(+) + pyridoxine 5'-phosphate(2-) + ADP <=> ATP + pyridoxine in the intracellular. ATP:pyridoxine 5'-phosphotransferase (EC 2.7.1.-, 2.7.1.35), no gene assigned.
- H2O + 4-(phosphonooxy)-L-threonine <=> 4-hydroxy-L-threonine + phosphate in the intracellular. O-Phospho-4-hydroxy-L-threonine phospho-lyase (adding water) (EC 4.2.3.1), encoded by Cla_0902.
- 2 H(+) + NADH(2-) + (2S)-2-amino-3-oxo-4-(phosphonatooxy)butanoate <=> 4-(phosphonooxy)-L-threonine + NAD(+) in the intracellular. NAD-dependent threonine 4-phosphate dehydrogenase (EC 1.1.1.262), encoded by Cla_0930 or MetaCyc_GH7X_929_MONOMER.
- H(+) + NADH(2-) + (R)-3-hydroxy-2-oxo-4-(phosphonatoooxy)butanoate <=> 4-O-phosphonato-D-erythronate(3-) + NAD(+) in the intracellular. 4-phospho-D-erythronate:NAD+ 2-oxidoreductase (EC 1.1.1.290), encoded by MetaCyc_GH7X_1186_MONOMER.
- H2O + D-erythrose 4-phosphate(2-) + NAD(+) <=> 2 H(+) + NADH(2-) + 4-O-phosphonato-D-erythronate(3-) in the intracellular. D-erythrose 4-phosphate:NAD+ oxidoreductase (EC 1.2.1.72), encoded by MetaCyc_GH7X_416_MONOMER.
- 2-oxoglutarate + 4-(phosphonooxy)-L-threonine <=> (R)-3-hydroxy-2-oxo-4-(phosphonatoooxy)butanoate + L-glutamate in the intracellular. O-Phospho-4-hydroxy-L-threonine:2-oxoglutarate aminotransferase (EC 2.6.1.52), encoded by Cla_1350 or MetaCyc_GH7X_1348_MONOMER.